One subsystem of model_bp3 (SystemsBioinformatics/pub-data), a genome-scale metabolic model of an organism or community that the file does not name: 5 reactions.

1. R05826 (16-Epivellosimine<=>Vellosimine)
   16-Epivellosimine <=> Vellosimine  (C 00002)

2. R05844 (Strictosidineaglycone<=>Dialdehyde)
   Strictosidine aglycone <=> Dialdehyde  (C 00001)

3. R05845 (Dialdehyde+H+<=>4,21-Dehydrocorynantheinealdehyde+H2O)
   Dialdehyde + H+ <=> 4,21-Dehydrocorynantheine aldehyde + H2O  (C 00001)

4. R05824 (4,21-Dehydrocorynantheinealdehyde<=>4,21-Dehydrogeissoschizine)
   4,21-Dehydrocorynantheine aldehyde <=> 4,21-Dehydrogeissoschizine  (C 00001)

5. R05846 (4,21-Dehydrogeissoschizine<=>Cathenamine)
   4,21-Dehydrogeissoschizine <=> Cathenamine  (C 00001)

Subsystem: Indole alkaloid biosynthesis